# Cardiolipin Biosynthesis CL(a-13:0/i-13:0/i-17:0/a-13:0) (SMP0045775, PW046681)

Organism: Homo sapiens
Category: Disease

## Description
Cardiolipin (CL) is an important component of the inner mitochondrial membrane where it constitutes about 20% of the total lipid composition. It is essential for the optimal function of numerous enzymes that are involved in mitochondrial energy metabolism. (Wikipedia) Cardiolipin biosynthesis occurs mainly in the mitochondria, but there also exists an alternative synthesis route for CDP-diacylglycerol that takes place in the endoplasmic reticulum. This second route may supplement this pathway. All membrane-localized enzymes are coloured dark green in the image. First, dihydroxyacetone phosphate (or glycerone phosphate) from glycolysis is used by the cytosolic enzyme glycerol-3-phosphate dehydrogenase [NAD(+)] to synthesize sn-glycerol 3-phosphate. Second, the mitochondrial outer membrane enzyme glycerol-3-phosphate acyltransferase esterifies an acyl-group to the sn-1 position of sn-glycerol 3-phosphate to form 1-acyl-sn-glycerol 3-phosphate (lysophosphatidic acid or LPA). Third, the enzyme 1-acyl-sn-glycerol-3-phosphate acyltransferase converts LPA into phosphatidic acid (PA or 1,2-diacyl-sn-glycerol 3-phosphate) by esterifying an acyl-group to the sn-2 position of the glycerol backbone. PA is then transferred to the inner mitochondrial membrane to continue cardiolipin synthesis. Fourth, magnesium-dependent phosphatidate cytidylyltransferase catalyzes the conversion of PA into CDP-diacylglycerol. Fifth, CDP-diacylglycerol--glycerol-3-phosphate 3-phosphatidyltransferase synthesizes phosphatidylglycerophosphate (PGP). Sixth, phosphatidylglycerophosphatase and protein-tyrosine phosphatase dephosphorylates PGP to form phosphatidylglycerol (PG). Last, cardiolipin synthase catalyzes the synthesis of cardiolipin by transferring a phosphatidyl group from a second CDP-diacylglycerol to PG. It requires a divalent metal cation cofactor. Newly synthesized cardiolipins undergo remodeling, a process carried out by the enzyme tafazzin. A mutated tafazzin gene disrupts this post-synthetic remodeling and causes Barth syndrome (BTHS), an X-linked human disease (PMID: 16973164). BTHS patients seem to lack acyl specificity and consequently, many potential cardiolipin species can exist (PMID: 16226238).

## Reactions
1. NADH + Dihydroxyacetone phosphate + Hydrogen Ion => NAD + Glycerol 3-phosphate; catalyst: Glycerol-3-phosphate dehydrogenase [NAD(+)], cytoplasmic (GPD1)
2. Anteisotridecanoyl-CoA + Glycerol 3-phosphate => Coenzyme A + LPA(a-13:0/0:0); catalyst: Glycerol-3-phosphate acyltransferase 1, mitochondrial (GPAM)
3. LPA(a-13:0/0:0) + Isotridecanoyl-CoA => Coenzyme A + PA(a-13:0/i-13:0); catalyst: 1-acyl-sn-glycerol-3-phosphate acyltransferase epsilon (AGPAT5)
4. Cytidine triphosphate + PA(a-13:0/i-13:0) => CDP-DG(a-13:0/i-13:0) + Pyrophosphate; catalyst: Phosphatidate cytidylyltransferase 2 (CDS2); EC 2.7.7.41
5. CDP-DG(a-13:0/i-13:0) + Glycerol 3-phosphate => Cytidine monophosphate + PGP(a-13:0/i-13:0); catalyst: CDP-diacylglycerol--glycerol-3-phosphate 3-phosphatidyltransferase, mitochondrial (PGS1); EC 2.7.8.5
6. PGP(a-13:0/i-13:0) + Water => PG(a-13:0/i-13:0) + Phosphate; catalyst: Phosphatidylglycerophosphatase and protein-tyrosine phosphatase 1 (PTPMT1)
7. CDP-DG(i-17:0/a-13:0) + PG(a-13:0/i-13:0) => Cytidine monophosphate + CL(a-13:0/i-13:0/i-17:0/a-13:0); catalyst: Cardiolipin synthase (CRLS1)

## Linked pathways
Glycolysis via Dihydroxyacetone phosphate

## Proteins
Phosphatidate cytidylyltransferase 2 (CDS2, O95674); Cardiolipin synthase (CRLS1, Q9UJA2); CDP-diacylglycerol--glycerol-3-phosphate 3-phosphatidyltransferase, mitochondrial (PGS1, Q32NB8); Glycerol-3-phosphate acyltransferase 1, mitochondrial (GPAM, Q9HCL2); Glycerol-3-phosphate dehydrogenase [NAD(+)], cytoplasmic (GPD1, P21695); Phosphatidylglycerophosphatase and protein-tyrosine phosphatase 1 (PTPMT1, Q8WUK0); 1-acyl-sn-glycerol-3-phosphate acyltransferase epsilon (AGPAT5, Q9NUQ2)

## Metabolites
Anteisotridecanoyl-CoA; CDP-DG(a-13:0/i-13:0); CDP-DG(i-17:0/a-13:0); CL(a-13:0/i-13:0/i-17:0/a-13:0); Coenzyme A; Cytidine monophosphate; Cytidine triphosphate; Dihydroxyacetone phosphate; Glycerol 3-phosphate; Hydrogen Ion; Isotridecanoyl-CoA; LPA(a-13:0/0:0); NAD; NADH; PA(a-13:0/i-13:0); PG(a-13:0/i-13:0); PGP(a-13:0/i-13:0); Phosphate; Pyrophosphate; Water

## References
PMID 16678169, PMID 21173190, PMID 22409430, PMID 18238778, PMID 16460752, PMID 24549054, PMID 7772607, PMID 14702039, PMID 17974005